One subsystem of blankName (saracardoso/Metabolic_Models), a genome-scale metabolic model of Homo sapiens: 6 reactions and 3 genes.

- H2O + thiamin-PP => H+ + Pi + thiamin-P in the mitochondria. MAR08744, encoded by NTPCR. Closed in the default model.
- ATP + thiamin => AMP + H+ + thiamin-PP in the cytosol. MAR04204 (EC 2.7.6.2), encoded by TPK1.
- ATP + thiamin-PP => ADP + thiamin-PPP in the cytosol. MAR04206 (EC 2.7.6.2), encoded by TPK1. Closed in the default model.
- H2O + thiamin-PPP => H+ + Pi + thiamin-PP in the cytosol. MAR04207 (EC 3.6.1.28), encoded by THTPA. Closed in the default model.
- H2O + thiamin-PP => H+ + Pi + thiamin-P in the cytosol. MAR04208 (EC 3.6.1.15), encoded by NTPCR. Closed in the default model.
- H2O + thiamin-P => Pi + thiamin in the cytosol. MAR08748, no gene assigned. Closed in the default model.

Genes: TPK1, THTPA, NTPCR

Subsystem: Thiamine metabolism